One subsystem of AGORA2 Klebsiella pneumoniae UHKPC32, a genome-scale metabolic model of Klebsiella pneumoniae UHKPC32, version 2.01: 34 reactions and 68 genes.
Reactions are grouped by the subsystem they have in other AGORA2 strains.

- 2-Dehydro-3-deoxy-L-pentonate ⇌ glycolaldehyde + Pyruvate in the cytoplasm. 2-dehydro-3-deoxy-D-pentonate aldolase, encoded by WP_002887558.1 or WP_004151527.1.
- 2-Dehydro-3-deoxy-D-fuconate ⇌ (R)-lactaldehyde + Pyruvate in the cytoplasm. 2-Dehydro-3-deoxy-D-fuconate glycolaldehyde, encoded by WP_004151527.1 or WP_002887558.1.
- H+ + (R)-lactaldehyde + NADH ⇌ (R)-propane-1,2-diol + NAD+ in the cytoplasm. lacaldehyde reductase (R-propane-1,2-diol forming) (EC 1.1.1.77), encoded by WP_002882871.1 or WP_004151075.1 or HK48_RS11515.
- H+ + (R)-lactaldehyde + NADPH ⇌ (R)-propane-1,2-diol + NADP+ in the cytoplasm. Lacaldehyde reductase (R-propane-1,2-diol forming), NADPH (EC 1.1.1.21), encoded by HK48_RS16275.
- D-ribulose 5-phosphate(2-) ⇌ D-Arabinose 5-phosphate in the cytoplasm. arabinose-5-phosphate isomerase (EC 5.3.1.13), encoded by HK48_RS18900.
- D-Arabinose + ATP ⇌ ADP + D-Arabinose 5-phosphate + H+ in the cytoplasm. ATP:D-arabinose 5-phosphotransferase, encoded by HK48_RS25355 or HK48_RS10715.
- D-Arabitol + NAD+ ⇌ H+ + NADH + D-xylulose in the cytoplasm. D-arabitol dehydrogenase (EC 1.1.1.11), encoded by HK48_RS01410 or WP_002912678.1 or WP_002912678.1 or HK48_RS01410.
- aldehydo-D-xylose ⇌ D-xylulose in the cytoplasm. xylose isomerase (EC 5.3.1.5), encoded by HK48_RS07895 or WP_002891476.1 or WP_002914200.1 or WP_002922139.1 or HK48_RS15045 or WP_002923185.1 or HK48_RS23230 or WP_002884631.1.
- L-arabinitol + NADP+ ⇌ L-arabinose + H+ + NADPH in the cytoplasm. L-arabinitol:NADP oxidoreductase (EC 1.1.1.21), no gene assigned.
- L-arabinose ⇌ L-Ribulose in the cytoplasm. L-arabinose isomerase (EC 5.3.1.4), encoded by HK48_RS26000 or WP_002888357.1 or HK48_RS05275 or HK48_RS07410 or WP_002903312.1.
- D-Altronate → 2-Dehydro-3-deoxy-D-gluconate + H2O in the cytoplasm. altronate hydrolase (EC 4.2.1.7), encoded by WP_002917898.1 or HK48_RS17940.
- 2-Dehydro-3-deoxy-D-gluconate + ATP → 2-Dehydro-3-deoxy-D-gluconate 6-phosphate + ADP + H+ in the cytoplasm. 2-dehydro-3-deoxygluconokinase (EC 2.7.1.178, 2.7.1.45), encoded by HK48_RS23635.
- 2-Dehydro-3-deoxy-D-gluconate + NAD+ ⇌ 2,5-Diketo-3-deoxy-D-gluconate + H+ + NADH in the cytoplasm. 2-deoxy-D-gluconate 3-dehydrogenase, encoded by HK48_RS03430 or HK48_RS16035 or WP_002901621.1 or WP_002916003.1.
- ATP + D-glucuronate ⇌ 1-Phospho-alpha-D-glucuronate + ADP in the cytoplasm. ATP:D-glucuronate 1-phosphotransferase, encoded by HK48_RS01390.
- 2-Dehydro-L-gulonate + H+ + NADPH ⇌ L-Idonate + NADP+ in the cytoplasm. 2-dehydro-L-gulonate reductase (NADPH), encoded by WP_002908287.1 or WP_002908285.1.
- 2-Deoxy-D-gluconate + NAD+ ⇌ 3-Dehydro-2-deoxy-D-gluconate + H+ + NADH in the cytoplasm. 2-deoxy-D-gluconate 3-dehydrogenase, encoded by HK48_RS03430 or HK48_RS16035 or WP_002916003.1 or WP_002901621.1.
- D-ribose ⇌ D-ribulose in the cytoplasm. D ribose aldose ketose isomerase, encoded by HK48_RS24730.
- NAD+ + D-ribitol ⇌ H+ + NADH + D-ribulose in the cytoplasm. ribitol dehydrogenase (EC 1.1.1.56), encoded by HK48_RS01395 or HK48_RS01395.
- L-Galactono-1,4-lactone + O2 ⇌ L-ascorbate + Hydrogen peroxide + H+ in the cytoplasm. L-Galactono-1,4-lactone:oxygen 3-oxidoreductase, encoded by WP_002883453.1.
- gamma-D-Galactonolactone + H2O ⇌ D-Galactonate + H+ in the cytoplasm. D-Galactono-1,4-lactone hydroxyacylhydrolase, encoded by WP_002910438.1 or WP_002889433.1.
- ATP + D-Galacturonate ⇌ ADP + D-Galacturonate 1-phosphate in the cytoplasm. ATP:D-galacturonate 1-phosphotransferase, encoded by WP_002912442.1.
- D-glucuronate ⇌ D-Fructuronate in the cytoplasm. glucuronate isomerase (D-glucuronate) (EC 5.3.1.12), encoded by WP_002917899.1 or HK48_RS17935.
- D-Mannonate + NAD+ ⇌ D-Fructuronate + H+ + NADH in the cytoplasm. Mannonate oxidoreductase (EC 1.1.1.57), encoded by WP_002903726.1 or HK48_RS23825 or WP_004151120.1.
- D-Galacturonate ⇌ D-Tagaturonate in the cytoplasm. glucuronate isomerase (D-galacturonate) (EC 5.3.1.12), encoded by HK48_RS17935 or WP_002917899.1.
- D-Altronate + NAD+ ⇌ H+ + NADH + D-Tagaturonate in the cytoplasm. tagaturonate reductase (EC 1.1.1.58), encoded by WP_002887601.1 or HK48_RS13430 or HK48_RS25395 or WP_002904602.1.
- 3-keto-L-gulonate-6-phosphate + H+ → CO2 + L-Xylulose 5-phosphate in the cytoplasm. 3-keto-L-gulonate 6-phosphate decarboxylase (EC 4.1.1.85), encoded by HK48_RS22840.
- L-Ribulose 5-phosphate ⇌ L-Xylulose 5-phosphate in the cytoplasm. L-ribulose-5-phosphate 3-epimerase, encoded by 1284822.3.3946_38.peg or 1284822.3.477_38.peg or 1284822.3.4997_38.peg.
- D-Mannonate → 2-Dehydro-3-deoxy-D-gluconate + H2O in the cytoplasm. D-mannonate hydrolyase (EC 4.2.1.8), encoded by HK48_RS18835 or HK48_RS01100 or WP_002918448.1 or WP_002912952.1 or HK48_RS00815.
- ATP + D-ribulose 5-phosphate(2-) ⇌ ADP + H+ + D-Ribulose 1,5-bisphosphate in the cytoplasm. ATP:D-ribulose-5-phosphate 1-phosphotransferase (EC 2.7.1.19), encoded by WP_002920153.1 or HK48_RS25625.
- L-Ribulose 5-phosphate ⇌ D-xylulose 5-phosphate(2-) in the cytoplasm. L-ribulose-phosphate 4-epimerase (EC 5.1.3.4), encoded by WP_002885687.1 or HK48_RS25995 or WP_002888353.1.
- ATP + L-xylulose ⇌ ADP + H+ + L-Xylulose 1-phosphate in the cytoplasm. Rhamnulokinase (EC 2.7.1.5), encoded by WP_002882885.1 or HK48_RS00255.
- Undecaprenyl phosphate + UDP-D-galactose(2-) ⇌ alpha-D-Galactosyl-diphosphoundecaprenol + UMP in the cytoplasm. UDP galactose:undecaprenyl-phosphate galactose phosphotransferase, encoded by HK48_RS01585.
- UDPglucose ⇌ H2O + UDP-4-dehydro-6-deoxy-D-glucose in the cytoplasm. UDP-glucose 4,6-hydro-lyase (UDP-4-dehydro-6-deoxy-D-glucose-forming), encoded by WP_002912952.1 or WP_002918448.1 or HK48_RS01100 or HK48_RS18835.
- H2O + 2 NAD+ + UDPglucose ⇌ 3 H+ + 2 NADH + UDP-D-glucuronate in the cytoplasm. UDPglucoseNAD+ oxidoreductase (EC 1.1.1.22), encoded by WP_004152483.1 or HK48_RS01630.

Genes: WP_002887558.1, WP_004151527.1, HK48_RS18900, HK48_RS01410, WP_002912678.1, WP_002917898.1, HK48_RS17940, HK48_RS25355, HK48_RS10715, HK48_RS26000, WP_002888357.1, HK48_RS05275, HK48_RS07410, WP_002903312.1, HK48_RS23635, HK48_RS03430, HK48_RS16035, WP_002901621.1, WP_002916003.1, HK48_RS01390, WP_002908287.1, WP_002908285.1, HK48_RS24730, WP_002883453.1, WP_002910438.1, WP_002889433.1, WP_002912442.1, WP_002917899.1, HK48_RS17935, HK48_RS22840, WP_002882871.1, WP_004151075.1, HK48_RS11515, HK48_RS16275, WP_002903726.1, HK48_RS23825, WP_004151120.1, HK48_RS18835, HK48_RS01100, WP_002918448.1, WP_002912952.1, HK48_RS00815, WP_002920153.1, HK48_RS25625, 1284822.3.3946_38.peg, 1284822.3.477_38.peg, 1284822.3.4997_38.peg, WP_002885687.1, HK48_RS25995, WP_002888353.1, HK48_RS01395, WP_002882885.1, HK48_RS00255, WP_002887601.1, HK48_RS13430, HK48_RS25395, WP_002904602.1, HK48_RS01585, WP_004152483.1, HK48_RS01630, HK48_RS07895, WP_002891476.1, WP_002914200.1, WP_002922139.1, HK48_RS15045, WP_002923185.1, HK48_RS23230, WP_002884631.1

Subsystem: Pentose and glucuronate interconversions